Glycolysis / Gluconeogenesis in Fusobacterium ulcerans (metagenomic species pangenome msp_0266)
Subsystem of Gut microbiome atlas model msp_0266, a genome-scale metabolic model of Fusobacterium ulcerans (metagenomic species pangenome msp_0266). It holds 22 reactions.
The model file names no subsystems; reactions are grouped by the subsystem or pathway that their identifiers have in BiGG, VMH, KEGG or MetaCyc, so a group may be only a fragment of its pathway.

1. ATP:oxaloacetate carboxy-lyase (transphosphorylating) (rxn00247), EC 4.1.1.49
   ATP + Oxaloacetate + H+ => ADP + CO2 + Phosphoenolpyruvate  (cytosol)

2. ATP:pyruvate O2-phosphotransferase (rxn00148), EC 2.7.1.40
   ADP + Phosphoenolpyruvate => ATP + Pyruvate  (cytosol)

3. pyruvate:thiamin diphosphate acetaldehydetransferase (rxn00011), EC 1.2.4.1, 2.2.1.6, 4.1.1.1
   Pyruvate + TPP + H+ => CO2 + 2-Hydroxyethyl-ThPP  (cytosol)

4. (S)-Lactate:NAD+ oxidoreductase (rxn00499), EC 1.1.1.27
   NADH + Pyruvate + H+ => NAD + L-Lactate  (cytosol)

5. pyruvate:ferredoxin 2-oxidoreductase (CoA-acetylating) (rxn13974), EC 1.2.7.1
   CoA + Pyruvate + 2 Oxidizedferredoxin => CO2 + Acetyl-CoA + 2 H+ + 2 Reducedferredoxin  (cytosol)

6. 2-Phospho-D-glycerate hydro-lyase (rxn00459), EC 4.2.1.11
   2-Phospho-D-glycerate <=> H2O + Phosphoenolpyruvate  (cytosol)

7. Ethanol:NAD+ oxidoreductase (rxn00543), EC 1.1.1.1, 1.1.1.71
   NAD + Ethanol <=> NADH + H+ + Acetaldehyde  (cytosol)

8. Acetaldehyde:NAD+ oxidoreductase (rxn00506), EC 1.2.1.3, 1.2.1.5
   H2O + NAD + Acetaldehyde => NADH + Acetate + 2 H+  (cytosol)

9. alpha-D-Glucose 1-phosphate 1,6-phosphomutase (rxn00704), EC 5.4.2.2, 5.4.2.5
   Glucose-1-phosphate <=> D-glucose-6-phosphate  (cytosol)

10. alpha-D-Glucose 6-phosphate ketol-isomerase (rxn01977), EC 5.1.3.15, 5.3.1.9
   D-glucose-6-phosphate <=> beta-D-Glucose 6-phosphate  (cytosol)

11. beta-D-Glucose 6-phosphate ketol-isomerase (rxn02380), EC 5.3.1.9
   beta-D-Glucose 6-phosphate <=> D-fructose-6-phosphate  (cytosol)

12. D-Glyceraldehyde-3-phosphate ketol-isomerase (rxn00747), EC 5.3.1.1
   Glyceraldehyde3-phosphate <=> Glycerone-phosphate  (cytosol)

13. D-Glyceraldehyde-3-phosphate:NAD+ oxidoreductase(phosphorylating) (rxn00781), EC 1.2.1.12, 1.2.1.13, 1.2.1.59
   NAD + Phosphate + Glyceraldehyde3-phosphate <=> NADH + 1,3-Bisphospho-D-glycerate  (cytosol)

14. ATP:3-phospho-D-glycerate 1-phosphotransferase (rxn01100), EC 2.7.2.3
   ADP + 1,3-Bisphospho-D-glycerate => ATP + H+ + 3-Phosphoglycerate  (cytosol)

15. 2-Phospho-D-glycerate 2,3-phosphomutase (rxn01106), EC 5.4.2.1, 5.4.2.4
   2-Phospho-D-glycerate <=> 3-Phosphoglycerate  (cytosol)

16. alpha-D-Glucose 1-epimerase (rxn01171), EC 5.1.3.3
   D-Glucose <=> beta-D-Glucose  (cytosol)

17. ATP:D-glucose 6-phosphotransferase (rxn01169), EC 2.7.1.1, 2.7.1.2
   ATP + beta-D-Glucose => ADP + beta-D-Glucose 6-phosphate  (cytosol)

18. Protein-N(pai)-phosphohistidine:sugar N(pai)-phosphotransferase (rxn06231), EC 2.7.1.69
   D-Glucose + H+ + Protein N-pros-phosphohistidine => D-glucose-6-phosphate + Protein histidine  (cytosol)

19. Protein-N(pai)-phosphohistidine:sugar N(pai)-phosphotransferase (rxn06678), EC 2.7.1.69
   H+ + Salicin + Protein N-pros-phosphohistidine => Salicin-6P + Protein histidine  (cytosol)

20. Salicin 6-phosphate glucohydrolase (rxn03482), EC 3.2.1.86
   H2O + Salicin-6P => beta-D-Glucose 6-phosphate + Saligenin  (cytosol)

21. Protein-N(pai)-phosphohistidine:sugar N(pai)-phosphotransferase (rxn06860), EC 2.7.1.69
   H+ + Ursin + Protein N-pros-phosphohistidine => Arbutin-6P + Protein histidine  (cytosol)

22. Arbutin 6-phosphate glucohydrolase (rxn03481), EC 3.2.1.86
   H2O + Arbutin-6P => Quinol + beta-D-Glucose 6-phosphate  (cytosol)